filtered-Reactions.tbl (DriesClose/Validation-PaRMMoSaHN): chorismate biosynthesis from 3-dehydroquinate
Organism: an organism or community that the file does not name
6 reactions and 5 genes.

1. ATP:shikimate 3-phosphotransferase, EC 2.7.1.71
   ATP + Shikimate => H+ + ADP + 3-phosphoshikimate  (cytosol)
   Genes: MAHDIM_09915

2. Phosphoenolpyruvate:3-phosphoshikimate 5-O-(1-carboxyvinyl)-transferase, EC 2.5.1.19
   Phosphoenolpyruvate + 3-phosphoshikimate <=> Phosphate + 5-O--1-Carboxyvinyl-3-phosphoshikimate  (cytosol)
   Genes: MAHDIM_09920

3. 5-O-(1-Carboxyvinyl)-3-phosphoshikimate phosphate-lyase (chorismate-forming), EC 4.2.3.5, 4.6.1.4
   5-O--1-Carboxyvinyl-3-phosphoshikimate => Phosphate + Chorismate  (cytosol)
   Genes: MAHDIM_09965

4. Shikimate:NADP+ 3-oxidoreductase, EC 1.1.1.25
   NADP + Shikimate <=> H+ + NADPH + 3-Dehydroshikimate  (cytosol)
   Genes: MAHDIM_09990

5. Shikimate:NADP+ 5-oxidoreductase, EC 1.1.1.25
   NADP + Shikimate <=> H+ + NADPH + 5-Dehydroshikimate  (cytosol)
   Genes: MAHDIM_09990

6. 3-Dehydroquinate hydro-lyase, EC 4.2.1.10
   5-Dehydroquinate => H2O + 3-Dehydroshikimate  (cytosol)
   Genes: MAHDIM_09260

Genes: MAHDIM_09965, MAHDIM_09915, MAHDIM_09990, MAHDIM_09260, MAHDIM_09920